ecoli_k12 (kshitijtandon/fisabio-gapseq-workshop): 1,2-dichloroethane degradation
Organism: an organism or community that the file does not name
3 reactions and 8 genes.

1. Acetaldehyde:NADP+ oxidoreductase (rxn00507_c0), EC 1.2.1.4
   H2O + NADP + Acetaldehyde => 2 H+ + NADPH + Acetate  (cytosol)
   Genes: NP_414846.1 or NP_415816.1 or NP_415903.4 or NP_415933.1 or NP_415961.1 or NP_416042.2 or NP_417147.1 or NP_418045.4

2. 6-Oxohexanoate:NADP oxidoreductase (rxn03455_c0), EC 1.2.1.4
   H2O + NADP + 6-Oxohexanoate <=> 2 H+ + NADPH + Adipate  (cytosol)
   Genes: NP_414846.1 or NP_415816.1 or NP_415903.4 or NP_415933.1 or NP_415961.1 or NP_416042.2 or NP_417147.1 or NP_418045.4

3. Chloroacetic acid halidohydrolase (rxn03599_c0), EC 3.8.1.2
   H2O + Chloroacetic acid <=> H+ + Glycolate + Cl-  (cytosol)